A KEGG organism pathway
Organism: Prodigiosinella confusarubida ATCC 39006 (Prokaryotes > Bacteria > Enterobacteria > Prodigiosinella) (part 2 of 3)
The steps and any description are KEGG's general ones. This genome's genes are matched to them by orthology.

[Reaction sequence 15]
3. 2-Dehydropantoate <=> (R)-Pantoate. (R)-Pantoate + NADP+ <=> 2-Dehydropantoate + NADPH + H+ (R02472, EC 1.1.1.169). Catalysed by 2-dehydropantoate 2-reductase: CWC46_19015.
4. New starting compound: L-Aspartate <=> beta-Alanine. L-Aspartate <=> beta-Alanine + CO2 (R00489, EC 4.1.1.11, 4.1.1.15). Catalysed by aspartate 1-decarboxylase: panD (CWC46_08605); glutamate decarboxylase: CWC46_20585.
5. (R)-Pantoate + beta-Alanine <=> Pantothenate. ATP + (R)-Pantoate + beta-Alanine <=> AMP + Diphosphate + Pantothenate (R02473, EC 6.3.2.1). Catalysed by pantoate--beta-alanine ligase: CWC46_08610.

[Reaction sequence 16]
1. 3-Methyl-2-oxobutanoic acid + Acetyl-CoA <=> alpha-Isopropylmalate. alpha-Isopropylmalate + CoA <=> Acetyl-CoA + 3-Methyl-2-oxobutanoic acid + H2O (R01213, EC 2.3.3.13). Catalysed by 2-isopropylmalate synthase: CWC46_06085, CWC46_15020.
2. alpha-Isopropylmalate <=> (2R,3S)-3-Isopropylmalate. alpha-Isopropylmalate <=> 2-Isopropylmaleate + H2O (R03968, EC 4.2.1.33). Catalysed by 3-isopropylmalate/(R)-2-methylmalate dehydratase large subunit: leuC (CWC46_06075), CWC46_15050; 3-isopropylmalate/(R)-2-methylmalate dehydratase small subunit: leuD (CWC46_06070). Then: (2R,3S)-3-Isopropylmalate <=> 2-Isopropylmaleate + H2O (R04001, EC 4.2.1.33). Catalysed by 3-isopropylmalate/(R)-2-methylmalate dehydratase large subunit: leuC, CWC46_15050; 3-isopropylmalate/(R)-2-methylmalate dehydratase small subunit: leuD.
3. (2R,3S)-3-Isopropylmalate => 4-Methyl-2-oxopentanoate. (2R,3S)-3-Isopropylmalate + NAD+ <=> (2S)-2-Isopropyl-3-oxosuccinate + NADH + H+ (R04426, EC 1.1.1.85). Catalysed by 3-isopropylmalate dehydrogenase: leuB (CWC46_06080). Then: 4-Methyl-2-oxopentanoate + CO2 <=> (2S)-2-Isopropyl-3-oxosuccinate (R01652). Non-enzymatic.

[Reaction sequence 17]
1. D-Glucose 1-phosphate <=> dTDP-glucose. dTTP + D-Glucose 1-phosphate <=> Diphosphate + dTDP-glucose (R02328, EC 2.7.7.24). Catalysed by glucose-1-phosphate thymidylyltransferase: rfbA (CWC46_21680).
2. dTDP-glucose <=> dTDP-4-oxo-6-deoxy-D-glucose. dTDP-glucose <=> dTDP-4-oxo-6-deoxy-D-glucose + H2O (R06513, EC 4.2.1.46). Catalysed by dTDP-glucose 4,6-dehydratase: rfbB (CWC46_21685).
3. dTDP-4-oxo-6-deoxy-D-glucose <=> dTDP-4-dehydro-beta-L-rhamnose (R06514, EC 5.1.3.13). Catalysed by dTDP-4-dehydrorhamnose 3,5-epimerase: rfbC (CWC46_21670).
4. dTDP-4-dehydro-beta-L-rhamnose <=> dTDP-L-rhamnose. dTDP-L-rhamnose + NADP+ <=> dTDP-4-dehydro-beta-L-rhamnose + NADPH + H+ (R02777, EC 1.1.1.133). Catalysed by dTDP-4-dehydrorhamnose reductase: rfbD (CWC46_21675).

[Reaction sequence 18]
1. Chorismate <=> Prephenate (R01715, EC 5.4.99.5). Catalysed by chorismate mutase: CWC46_22730; chorismate mutase / prephenate dehydratase: pheA (CWC46_08400); chorismate mutase / prephenate dehydrogenase: tyrA (CWC46_08395).
2. Prephenate <=> Phenylpyruvate. Prephenate <=> Phenylpyruvate + H2O + CO2 (R01373, EC 4.2.1.51, 4.2.1.91). Catalysed by cyclohexadienyl dehydratase: CWC46_06605; chorismate mutase / prephenate dehydratase: pheA.
3. Phenylpyruvate <=> L-Phenylalanine. L-Phenylalanine + 2-Oxoglutarate <=> Phenylpyruvate + L-Glutamate (R00694, EC 2.6.1.1, 2.6.1.57, 2.6.1.9). Catalysed by aspartate aminotransferase: CWC46_03450, CWC46_15040; aspartate aminotransferase: CWC46_11975; histidinol-phosphate aminotransferase: hisC, CWC46_15690; aromatic-amino-acid transaminase: CWC46_06590.

[Reaction sequence 19]
1. (S)-1-Pyrroline-5-carboxylate + Malonyl-CoA <=> (2S,5S)-trans-Carboxymethylproline. Malonyl-CoA + (S)-1-Pyrroline-5-carboxylate + H2O <=> CoA + (2S,5S)-trans-Carboxymethylproline + CO2 (R10485, EC 2.3.1.226). Catalysed by carboxymethylproline synthase: CWC46_09920.
2. (2S,5S)-trans-Carboxymethylproline <=> (3S,5S)-Carbapenam-3-carboxylic acid. ATP + (2S,5S)-trans-Carboxymethylproline <=> AMP + Diphosphate + (3S,5S)-Carbapenam-3-carboxylic acid (R10556, EC 6.3.3.6). Catalysed by carbapenam-3-carboxylate synthase: CWC46_09915.
3. (3S,5S)-Carbapenam-3-carboxylic acid => (5R)-Carbapen-2-em-3-carboxylate. (3S,5S)-Carbapenam-3-carboxylic acid + 2-Oxoglutarate + Oxygen <=> (5R)-Carbapen-2-em-3-carboxylate + Succinate + CO2 + H2O (R10415, EC 1.14.20.3). Catalysed by (5R)-carbapenem-3-carboxylate synthase: CWC46_09925.

[Reaction sequence 20]
1. L-Serine <=> O-Acetyl-L-serine. L-Serine + Acetyl-CoA <=> O-Acetyl-L-serine + CoA (R00586, EC 2.3.1.30). Catalysed by serine O-acetyltransferase: CWC46_01890.
2. O-Acetyl-L-serine + Hydrogen sulfide <=> L-Cysteine. O-Acetyl-L-serine + Hydrogen sulfide <=> L-Cysteine + Acetate (R00897, EC 2.5.1.47). Catalysed by cysteine synthase: CWC46_18920, cysK (CWC46_20960).

[Reaction sequence 21 (genes listed for only part of it)]
1. Dimethylallyl diphosphate + Isopentenyl diphosphate <=> Geranyl diphosphate. Dimethylallyl diphosphate + Isopentenyl diphosphate <=> Diphosphate + Geranyl diphosphate (R01658, EC 2.5.1.1). Catalysed by farnesyl diphosphate synthase: CWC46_19040.
2. Geranyl diphosphate + Isopentenyl diphosphate <=> trans,trans-Farnesyl diphosphate. Geranyl diphosphate + Isopentenyl diphosphate <=> Diphosphate + trans,trans-Farnesyl diphosphate (R02003, EC 2.5.1.10). Catalysed by farnesyl diphosphate synthase: CWC46_19040.
3. trans,trans-Farnesyl diphosphate + Isopentenyl diphosphate <=> Geranylgeranyl diphosphate. Reaction R02061. No gene is listed for this step.

[Reaction sequence 22 (genes listed for only part of it)]
1. L-Aspartate <=> 4-Phospho-L-aspartate. Reaction R00480 (CWC46_05620, CWC46_05795, metL), as in step 1 of reaction sequence 14.
2. 4-Phospho-L-aspartate <=> L-Aspartate 4-semialdehyde. Reaction R02291 (asd), as in step 2 of reaction sequence 14.
3. L-Aspartate 4-semialdehyde <=> (2S,4S)-4-Hydroxy-2,3,4,5-tetrahydrodipicolinate. L-Aspartate 4-semialdehyde + Pyruvate <=> (2S,4S)-4-Hydroxy-2,3,4,5-tetrahydrodipicolinate + H2O (R10147, EC 4.3.3.7). Catalysed by 4-hydroxy-tetrahydrodipicolinate synthase: CWC46_03025, CWC46_06325, CWC46_17610, CWC46_18535.
4. (2S,4S)-4-Hydroxy-2,3,4,5-tetrahydrodipicolinate <=> 2,3,4,5-Tetrahydrodipicolinate. 2,3,4,5-Tetrahydrodipicolinate + NAD+ + H2O <=> (2S,4S)-4-Hydroxy-2,3,4,5-tetrahydrodipicolinate + NADH + H+ (R04198, EC 1.17.1.8). Catalysed by 4-hydroxy-tetrahydrodipicolinate reductase: CWC46_05900. Alternatively: 2,3,4,5-Tetrahydrodipicolinate + NADP+ + H2O <=> (2S,4S)-4-Hydroxy-2,3,4,5-tetrahydrodipicolinate + NADPH + H+ (R04199, EC 1.17.1.8). Catalysed by 4-hydroxy-tetrahydrodipicolinate reductase: CWC46_05900.
5. 2,3,4,5-Tetrahydrodipicolinate <=> LL-2,6-Diaminoheptanedioate. Reaction R07613. No gene is listed for this step.
6. LL-2,6-Diaminoheptanedioate <=> meso-2,6-Diaminoheptanedioate (R02735, EC 5.1.1.7). Catalysed by diaminopimelate epimerase: CWC46_04085.
7. meso-2,6-Diaminoheptanedioate <=> L-Lysine. meso-2,6-Diaminoheptanedioate <=> L-Lysine + CO2 (R00451, EC 4.1.1.20). Catalysed by diaminopimelate decarboxylase: CWC46_06710, CWC46_06835, CWC46_16230, lysA (CWC46_17320).

[Reaction sequence 23 (genes listed for only part of it)]
1. alpha-D-Sedoheptulopyranose 7-phosphate <=> 2-epi-5-epi-Valiolone. alpha-D-Sedoheptulopyranose 7-phosphate <=> 2-epi-5-epi-Valiolone + Orthophosphate (R10937, EC 4.2.3.152). Catalysed by 2-epi-5-epi-valiolone synthase: CWC46_03950.
2. 2-epi-5-epi-Valiolone <=> 2-epi-5-epi-Valiolone 7-phosphate. ATP + 2-epi-5-epi-Valiolone <=> ADP + 2-epi-5-epi-Valiolone 7-phosphate (R11185, EC 2.7.1.188). Catalysed by 2-epi-5-epi-valiolone 7-kinase: CWC46_03955.
3. 2-epi-5-epi-Valiolone 7-phosphate <=> 5-epi-Valiolone 7-phosphate (R11081, EC 5.1.3.35). Catalysed by 2-epi-5-epi-valiolone 7-phosphate 2-epimerase: CWC46_03970.
4. 5-epi-Valiolone 7-phosphate <=> 5-epi-Valiolol 7-phosphate. 5-epi-Valiolone 7-phosphate + NADH + H+ <=> 5-epi-Valiolol 7-phosphate + NAD+ (R11243, EC 1.1.1.-). Catalysed by 2-epi-valiolone-7-phosphate 1-reductase: CWC46_03960.
5. 5-epi-Valiolol 7-phosphate <=> 1-epi-Valienol 7-phosphate (R11244). Catalysed by cyclitol oxidoreductase: CWC46_03965.
6. 1-epi-Valienol 7-phosphate <=> 1,7-Diphospho-1-epi-valienol. Reaction R11245. No gene is listed for this step.
7. 1,7-Diphospho-1-epi-valienol <=> NDP-1-epi-valienol 7-phosphate. Reaction R11246. No gene is listed for this step.
8. dTDP-4-amino-4,6-dideoxy-D-glucose + NDP-1-epi-valienol 7-phosphate <=> dTDP-acarviose-7-phosphate. Reaction R11247. No gene is listed for this step.
9. dTDP-acarviose-7-phosphate => Acarbose 7IV-phosphate. Reaction R11248. No gene is listed for this step.
10. Acarbose 7IV-phosphate => Acarbose. Reaction R11305. No gene is listed for this step.

[Reaction sequence 24 (genes listed for only part of it)]
1. Ammonia <=> L-Glutamine. ATP + L-Glutamate + Ammonia <=> ADP + Orthophosphate + L-Glutamine (R00253, EC 6.3.1.2). Catalysed by glutamine synthetase: glnA (CWC46_02175).
2. L-Glutamine <=> Carbamoyl phosphate. 2 ATP + L-Glutamine + HCO3- + H2O <=> 2 ADP + Orthophosphate + L-Glutamate + Carbamoyl phosphate (R00575, EC 6.3.5.5). Catalysed by carbamoyl-phosphate synthase large subunit: carB (CWC46_05910); carbamoyl-phosphate synthase small subunit: CWC46_05905.
3. Carbamoyl phosphate <=> L-Citrulline. Carbamoyl phosphate + L-Ornithine <=> Orthophosphate + L-Citrulline (R01398, EC 2.1.3.3). Catalysed by ornithine carbamoyltransferase: argF (CWC46_05185), argF (CWC46_16995).
4. L-Citrulline <=> N-(L-Arginino)succinate. ATP + L-Citrulline + L-Aspartate <=> AMP + Diphosphate + N-(L-Arginino)succinate (R01954, EC 6.3.4.5). Catalysed by argininosuccinate synthase: CWC46_01315, CWC46_19295.
5. N-(L-Arginino)succinate <=> L-Arginine. N-(L-Arginino)succinate <=> Fumarate + L-Arginine (R01086, EC 4.3.2.1). Catalysed by argininosuccinate lyase: CWC46_01995, argH (CWC46_04485).
6. L-Arginine <=> CO2 + Ammonia. Reaction R13308. No gene is listed for this step.

[Reaction sequence 25 (genes listed for only part of it)]
1. D-Glucose 1-phosphate <=> ADP-glucose. ATP + D-Glucose 1-phosphate <=> Diphosphate + ADP-glucose (R00948, EC 2.7.7.27). Catalysed by glucose-1-phosphate adenylyltransferase: glgC (CWC46_04295).
2. ADP-glucose <=> Amylose. ADP-glucose + Amylose <=> ADP + Amylose (R02421, EC 2.4.1.21). Catalysed by starch synthase: CWC46_04300.
3. Amylose <=> Starch (R02110, EC 2.4.1.18). Catalysed by 1,4-alpha-glucan branching enzyme: CWC46_04285.
4. Starch <=> Maltodextrin. Reaction R11261. No gene is listed for this step.
5. Maltodextrin <=> 1-alpha-D-[(1->4)-alpha-D-Glucosyl](n-1)-alpha-D-glucopyranoside. Reaction R01824. No gene is listed for this step.
6. 1-alpha-D-[(1->4)-alpha-D-Glucosyl](n-1)-alpha-D-glucopyranoside <=> alpha,alpha-Trehalose. Reaction R11256. No gene is listed for this step.

[Further reactions]
* 3-Oxo-OPC8-CoA <=> OPC6-CoA. OPC6-CoA + Acetyl-CoA <=> CoA + 3-Oxo-OPC8-CoA (R07891, EC 2.3.1.16). Catalysed by acetyl-CoA acyltransferase: CWC46_00970, CWC46_10200.
* 3-Oxo-OPC6-CoA <=> OPC4-CoA. OPC4-CoA + Acetyl-CoA <=> CoA + 3-Oxo-OPC6-CoA (R07895, EC 2.3.1.16). Catalysed by acetyl-CoA acyltransferase: CWC46_00970, CWC46_10200.
* 3-Oxo-OPC4-CoA <=> (+)-7-Isojasmonic acid CoA. (+)-7-Isojasmonic acid CoA + Acetyl-CoA <=> CoA + 3-Oxo-OPC4-CoA (R07899, EC 2.3.1.16). Catalysed by acetyl-CoA acyltransferase: CWC46_00970, CWC46_10200.
* Acetyl-CoA <=> Acetoacetyl-CoA. 2 Acetyl-CoA <=> CoA + Acetoacetyl-CoA (R00238, EC 2.3.1.16, 2.3.1.9). Catalysed by acetyl-CoA C-acetyltransferase: CWC46_18505; acetyl-CoA acyltransferase: CWC46_00970, CWC46_10200.
* trans-Anhydromevalonate 5-phosphate <=> Isopentenyl phosphate. trans-Anhydromevalonate 5-phosphate <=> Isopentenyl phosphate + CO2 (R12895, EC 4.1.1.126). Catalysed by flavin prenyltransferase: CWC46_10335, CWC46_20475.
* 2-Phosphoglycolate <=> Glycolate. 2-Phosphoglycolate + H2O <=> Glycolate + Orthophosphate (R01334, EC 3.1.3.18). Catalysed by phosphoglycolate phosphatase: CWC46_00550, CWC46_11155.
* Glyoxylate + L-Glutamate <=> 2-Oxoglutarate + Glycine. Glycine + 2-Oxoglutarate <=> Glyoxylate + L-Glutamate (R00372, EC 2.6.1.-). Catalysed by 2-aminoadipate transaminase: CWC46_03325.
* Glycine <=> L-Serine. 5,10-Methylenetetrahydrofolate + Glycine + H2O <=> Tetrahydrofolate + L-Serine (R00945, EC 2.1.2.1). Catalysed by glycine hydroxymethyltransferase: CWC46_09005, CWC46_13555.
* Hydroxypyruvate <=> D-Glycerate. D-Glycerate + NAD+ <=> Hydroxypyruvate + NADH + H+ (R01388, EC 1.1.1.81). Catalysed by glyoxylate/hydroxypyruvate/2-ketogluconate reductase: CWC46_01525; glyoxylate/hydroxypyruvate reductase: CWC46_17070.
* Hydroxypyruvate <=> D-Glycerate. D-Glycerate + NADP+ <=> Hydroxypyruvate + NADPH + H+ (R01392, EC 1.1.1.79, 1.1.1.81). Catalysed by glyoxylate/hydroxypyruvate/2-ketogluconate reductase: CWC46_01525; glyoxylate/hydroxypyruvate reductase: CWC46_17070.
* Glycine <=> Ammonia. Glycine + Tetrahydrofolate + NAD+ <=> 5,10-Methylenetetrahydrofolate + Ammonia + CO2 + NADH + H+ (R01221, EC 1.4.1.27). Catalysed by glycine cleavage system P protein (glycine dehydrogenase): CWC46_21795; dihydrolipoyl dehydrogenase: lpdA (CWC46_06295); glycine cleavage system T protein (aminomethyltransferase): gcvT (CWC46_21805); glycine cleavage system H protein: gcvH (CWC46_21800).
* 4-Methoxy-2,2'-bipyrrole-5-carbaldehyde + 2-Undecylpyrrole <=> Undecylprodigiosin. 4-Methoxy-2,2'-bipyrrole-5-carbaldehyde + 2-Undecylpyrrole + ATP <=> Undecylprodigiosin + ADP + Orthophosphate (R11673). Catalysed by prodigiosin/undecylprodigiosin synthetase: CWC46_20690.
* D-Fructose 6-phosphate <=> D-Mannose 6-phosphate. D-Mannose 6-phosphate <=> D-Fructose 6-phosphate (R00772, EC 5.3.1.8). Catalysed by mannose-6-phosphate isomerase: CWC46_13645; mannose-1-phosphate guanylyltransferase / mannose-6-phosphate isomerase: CWC46_21665.
* D-Mannose 6-phosphate <=> D-Mannose 1-phosphate (R01818, EC 5.4.2.8). Catalysed by phosphomannomutase: CWC46_09865, CWC46_21660.
* D-Mannose 1-phosphate <=> GDP-mannose. GTP + D-Mannose 1-phosphate <=> Diphosphate + GDP-mannose (R00885, EC 2.7.7.13). Catalysed by mannose-1-phosphate guanylyltransferase: CWC46_09860; mannose-1-phosphate guanylyltransferase / mannose-6-phosphate isomerase: CWC46_21665.
* Anthraniloyl-CoA <=> 2-Methylquinolin-4-ol. Anthraniloyl-CoA + 2 Malonyl-CoA <=> 2-Methylquinolin-4-ol + 3 CO2 + 3 CoA (R12049, EC 2.3.1.-). Catalysed by acyl carrier protein: CWC46_02610, CWC46_02615, CWC46_11785.
* Indoleglycerol phosphate <=> Indole. Indoleglycerol phosphate <=> Indole + D-Glyceraldehyde 3-phosphate (R02340, EC 4.2.1.20). Catalysed by tryptophan synthase alpha chain: CWC46_13865; tryptophan synthase beta chain: trpB.
* L-Methionine <=> S-Adenosyl-L-methionine. Orthophosphate + Diphosphate + S-Adenosyl-L-methionine <=> ATP + L-Methionine + H2O (R00177, EC 2.5.1.6). Catalysed by S-adenosylmethionine synthetase: metK (CWC46_05655).
* L-4-Hydroxyphenylglycine + L-Arginine + L-Serine <=> Nocardicin G. 5 ATP + 3 L-4-Hydroxyphenylglycine + L-Arginine + L-Serine + H2O <=> 5 AMP + 5 Diphosphate + Nocardicin G + L-4-Hydroxyphenylglycyl-L-arginine (R10880). Catalysed by MbtH protein: CWC46_10845.
* O-Phospho-L-serine <=> N-[(2S)-2-Amino-2-carboxyethyl]-L-glutamate. O-Phospho-L-serine + L-Glutamate <=> N-[(2S)-2-Amino-2-carboxyethyl]-L-glutamate + Orthophosphate (R11705, EC 2.5.1.140). Catalysed by N-(2-amino-2-carboxyethyl)-L-glutamate synthase: CWC46_12165.
* Prephenate <=> L-Arogenate. Oxaloacetate + L-Arogenate <=> L-Aspartate + Prephenate (R01731, EC 2.6.1.57). Catalysed by aromatic-amino-acid transaminase: CWC46_06590.
* L-Arogenate <=> L-Phenylalanine. L-Arogenate <=> L-Phenylalanine + H2O + CO2 (R00691, EC 4.2.1.51, 4.2.1.91). Catalysed by cyclohexadienyl dehydratase: CWC46_06605; chorismate mutase / prephenate dehydratase: pheA.
* L-Glutamate + L-Cysteine => gamma-L-Glutamyl-L-cysteine. ATP + L-Glutamate + L-Cysteine <=> ADP + Orthophosphate + gamma-L-Glutamyl-L-cysteine (R00894, EC 6.3.2.2). Catalysed by glutamate---cysteine ligase: CWC46_08340.
* trans,trans-Farnesyl diphosphate <=> di-trans,poly-cis-Undecaprenyl diphosphate. trans,trans-Farnesyl diphosphate + 8 Isopentenyl diphosphate <=> di-trans,poly-cis-Undecaprenyl diphosphate + 8 Diphosphate (R06447, EC 2.5.1.31). Catalysed by undecaprenyl diphosphate synthase: CWC46_19470.
* trans,trans-Farnesyl diphosphate <=> all-trans-Octaprenyl diphosphate. trans,trans-Farnesyl diphosphate + 5 Isopentenyl diphosphate <=> all-trans-Octaprenyl diphosphate + 5 Diphosphate (R09248, EC 2.5.1.90). Catalysed by octaprenyl-diphosphate synthase: CWC46_22170.
* Acyl-carrier protein + Malonyl-CoA <=> Malonyl-[acyl-carrier protein]. Malonyl-CoA + Acyl-carrier protein <=> CoA + Malonyl-[acyl-carrier protein] (R01626, EC 2.3.1.39). Catalysed by [acyl-carrier-protein] S-malonyltransferase: fabD (CWC46_11775).
* Acetyl-CoA <=> Malonyl-CoA. ATP + Acetyl-CoA + HCO3- <=> ADP + Orthophosphate + Malonyl-CoA (R00742, EC 6.4.1.2). Catalysed by acetyl-CoA carboxylase, biotin carboxylase subunit: accC (CWC46_00845), CWC46_16510; acetyl-CoA carboxylase carboxyl transferase subunit alpha: CWC46_19415; acetyl-CoA carboxylase carboxyl transferase subunit beta: CWC46_10310; acetyl-CoA carboxylase biotin carboxyl carrier protein: CWC46_00840, CWC46_16515.
* Acetaldehyde <=> Acetate. Acetaldehyde + NAD+ + H2O <=> Acetate + NADH + H+ (R00710, EC 1.2.1.3). Catalysed by aldehyde dehydrogenase (NAD+): CWC46_09200, CWC46_17115, CWC46_22080.
* Acetate <=> Acetyl-CoA. ATP + Acetate + CoA <=> AMP + Diphosphate + Acetyl-CoA (R00235, EC 6.2.1.1). Catalysed by acetyl-CoA synthetase: acs (CWC46_21480).
* Propanoyl-CoA + Acetyl-CoA <=> 2-Methylacetoacetyl-CoA. Propanoyl-CoA + Acetyl-CoA <=> CoA + 2-Methylacetoacetyl-CoA (R00927, EC 2.3.1.16). Catalysed by acetyl-CoA acyltransferase: CWC46_00970, CWC46_10200.
* cis-beta-D-Glucosyl-2-hydroxycinnamate <=> cis-2-Hydroxycinnamate. cis-beta-D-Glucosyl-2-hydroxycinnamate + H2O <=> cis-2-Hydroxycinnamate + D-Glucose (R04998, EC 3.2.1.21). Catalysed by beta-glucosidase: CWC46_11235, CWC46_16590.
* Acetaldehyde <=> Acetate. Acetaldehyde + NADP+ + H2O <=> Acetate + NADPH + H+ (R00711, EC 1.2.1.-). Catalysed by aldehyde dehydrogenase: CWC46_01375.
* Malonyl-CoA <=> Dodecanoyl-[acyl-carrier protein]. Malonyl-CoA + Acetyl-CoA <=> Dodecanoyl-[acyl-carrier protein] (R11671). Catalysed by 3-oxoacyl-[acyl-carrier protein] reductase: CWC46_01930, CWC46_01935, CWC46_02670, CWC46_11780, CWC46_17545; enoyl-[acyl-carrier protein] reductase I: CWC46_12370; [acyl-carrier-protein] S-malonyltransferase: fabD.
* L-Aspartate <=> Oxaloacetate. L-Aspartate + 2-Oxoglutarate <=> Oxaloacetate + L-Glutamate (R00355, EC 2.6.1.1). Catalysed by aspartate aminotransferase: CWC46_03450, CWC46_15040; aspartate aminotransferase: CWC46_11975.
* Oxaloacetate <=> Phosphoenolpyruvate. ATP + Oxaloacetate <=> ADP + Phosphoenolpyruvate + CO2 (R00341, EC 4.1.1.49). Catalysed by phosphoenolpyruvate carboxykinase (ATP): pckA (CWC46_00640).
* Phosphoenolpyruvate + Glycerone <=> Pyruvate + Glycerone phosphate (R01012, EC 2.7.1.121). Catalysed by phosphoenolpyruvate---glycerone phosphotransferase subunit DhaK: CWC46_01475.
* Pyruvate <=> Phosphoenolpyruvate. ATP + Pyruvate + H2O <=> AMP + Phosphoenolpyruvate + Orthophosphate (R00199, EC 2.7.9.2). Catalysed by pyruvate, water dikinase: CWC46_12060.
* Pyruvate <=> Phosphoenolpyruvate. ATP + Pyruvate <=> ADP + Phosphoenolpyruvate (R00200, EC 2.7.1.40). Catalysed by pyruvate kinase: CWC46_12125, pyk (CWC46_15210).
* Pyruvate <=> Acetyl-CoA. Pyruvate + CoA + NAD+ <=> Acetyl-CoA + CO2 + NADH + H+ (R00209, EC 1.2.1.104). Catalysed by pyruvate dehydrogenase E1 component: aceE (CWC46_06285); dihydrolipoyl dehydrogenase: lpdA; pyruvate dehydrogenase E2 component (dihydrolipoyllysine-residue acetyltransferase): aceF (CWC46_06290), CWC46_22440.
* Pyruvate <=> Acetyl-CoA. 2 Reduced ferredoxin + Acetyl-CoA + CO2 + 2 H+ <=> 2 Oxidized ferredoxin + Pyruvate + CoA (R01196, EC 1.2.7.1). Catalysed by pyruvate-ferredoxin/flavodoxin oxidoreductase: nifJ (CWC46_05320), nifJ (CWC46_15450), nifJ (CWC46_21420).
* 4-Coumarate <=> 4-Hydroxystyrene. 4-Coumarate <=> 4-Hydroxystyrene + CO2 (R02952, EC 4.1.1.102). Catalysed by flavin prenyltransferase: CWC46_10335, CWC46_20475.
* Sinapyl alcohol <=> Syringyl lignin (R03919, EC 1.11.1.21). Catalysed by catalase-peroxidase: katG (CWC46_20575).
* L-Tyrosine <=> 3-(4-Hydroxyphenyl)pyruvate. L-Tyrosine + 2-Oxoglutarate <=> 3-(4-Hydroxyphenyl)pyruvate + L-Glutamate (R00734, EC 2.6.1.1, 2.6.1.57, 2.6.1.9). Catalysed by aspartate aminotransferase: CWC46_03450, CWC46_15040; aspartate aminotransferase: CWC46_11975; histidinol-phosphate aminotransferase: hisC, CWC46_15690; aromatic-amino-acid transaminase: CWC46_06590.
* Coniferyl alcohol <=> Guaiacyl lignin (R02596, EC 1.11.1.21). Catalysed by catalase-peroxidase: katG.
* 4-Coumaryl alcohol <=> p-Hydroxyphenyl lignin (R04007, EC 1.11.1.21). Catalysed by catalase-peroxidase: katG.
* Dimethylallyl diphosphate <=> tRNA containing 6-isopentenyladenosine. Dimethylallyl diphosphate + tRNA adenine <=> Diphosphate + tRNA containing 6-isopentenyladenosine (R01122, EC 2.5.1.75). Catalysed by tRNA dimethylallyltransferase: CWC46_05555.
* Dimethylallyl diphosphate <=> 1-Hydroxy-2-methyl-2-butenyl 4-diphosphate. Dimethylallyl diphosphate + 2 Oxidized ferredoxin + H2O <=> 1-Hydroxy-2-methyl-2-butenyl 4-diphosphate + 2 Reduced ferredoxin + 2 H+ (R08210, EC 1.17.7.4). Catalysed by 4-hydroxy-3-methylbut-2-en-1-yl diphosphate reductase: CWC46_05890.
* Menaquinone <=> Menaquinol. Menaquinone + H+ + NADH <=> Menaquinol + NAD+ (R02964, EC 1.6.5.2). Catalysed by NAD(P)H dehydrogenase (quinone): CWC46_11185; NAD(P)H dehydrogenase (quinone): CWC46_09365, CWC46_13485.
* Isochorismate <=> (2S,3S)-2,3-Dihydro-2,3-dihydroxybenzoate. Isochorismate + H2O <=> (2S,3S)-2,3-Dihydro-2,3-dihydroxybenzoate + Pyruvate (R03037, EC 3.3.2.1). Catalysed by bifunctional isochorismate lyase / aryl carrier protein: CWC46_10820.
* (2S,3S)-2,3-Dihydro-2,3-dihydroxybenzoate <=> 2,3-Dihydroxybenzoate. (2S,3S)-2,3-Dihydro-2,3-dihydroxybenzoate + NAD+ <=> 2,3-Dihydroxybenzoate + NADH + H+ (R01505, EC 1.3.1.28). Catalysed by 2,3-dihydro-2,3-dihydroxybenzoate dehydrogenase: CWC46_10815.
* 2,3-Dihydroxybenzoate <=> Enterochelin. 6 ATP + 3 2,3-Dihydroxybenzoate + 3 L-Serine <=> Enterochelin + 6 AMP + 6 Diphosphate (R07644, EC 6.3.2.14). Catalysed by bifunctional isochorismate lyase / aryl carrier protein: CWC46_10820; enterobactin synthetase component D / holo-[acyl-carrier protein] synthase: CWC46_22550; 2,3-dihydroxybenzoate---[aryl-carrier protein] ligase: entE (CWC46_10825).
* Phylloquinol <=> Phylloquinone. Phylloquinone + NADH + H+ <=> Phylloquinol + NAD+ (R03816, EC 1.6.5.2). Catalysed by NAD(P)H dehydrogenase (quinone): CWC46_11185; NAD(P)H dehydrogenase (quinone): CWC46_09365, CWC46_13485.
* (S)-2-Acetolactate <=> (R)-Acetoin. (S)-2-Acetolactate <=> (R)-Acetoin + CO2 (R02948, EC 4.1.1.5). Catalysed by acetolactate decarboxylase: budA (CWC46_21825).
* Diacetyl <=> (S)-Acetoin. Diacetyl + NADH + H+ <=> (S)-Acetoin + NAD+ (R09078, EC 1.1.1.304). Catalysed by meso-butanediol dehydrogenase / (S,S)-butanediol dehydrogenase / diacetyl reductase: CWC46_08245, CWC46_13140, CWC46_17675; meso-butanediol dehydrogenase / (S,S)-butanediol dehydrogenase / diacetyl reductase: CWC46_21245.
* L-Valine <=> 3-Methyl-2-oxobutanoic acid. L-Valine + Pyruvate <=> 3-Methyl-2-oxobutanoic acid + L-Alanine (R01215, EC 2.6.1.66). Catalysed by valine--pyruvate aminotransferase: CWC46_01535; alanine-synthesizing transaminase: CWC46_10435.
* 2-Oxoglutarate <=> Succinyl-CoA. 2-Oxoglutarate + CoA + NAD+ <=> Succinyl-CoA + CO2 + NADH + H+ (R08549, EC 1.2.1.105). Catalysed by 2-oxoglutarate dehydrogenase E1 component: CWC46_18095; dihydrolipoyl dehydrogenase: lpdA; 2-oxoglutarate dehydrogenase E2 component (dihydrolipoamide succinyltransferase): CWC46_18090.
* L-Glutamate <=> 2-Oxoglutarate. 2 L-Glutamate + NADP+ <=> L-Glutamine + 2-Oxoglutarate + NADPH + H+ (R00114, EC 1.4.1.13). Catalysed by glutamate synthase (NADPH) large chain: CWC46_00380; glutamate synthase (NADPH) small chain: CWC46_00385.
* L-Glutamate <=> L-Glutamyl 5-phosphate. ATP + L-Glutamate <=> ADP + L-Glutamyl 5-phosphate (R00239, EC 2.7.2.11). Catalysed by glutamate 5-kinase: CWC46_07670.
* L-Glutamate <=> N-Acetyl-L-glutamate. Acetyl-CoA + L-Glutamate <=> CoA + N-Acetyl-L-glutamate (R00259, EC 2.3.1.1). Catalysed by amino-acid N-acetyltransferase: CWC46_19615.
* N-Acetyl-L-glutamate <=> N-Acetyl-L-glutamate 5-phosphate. ATP + N-Acetyl-L-glutamate <=> ADP + N-Acetyl-L-glutamate 5-phosphate (R02649, EC 2.7.2.8). Catalysed by acetylglutamate kinase: argB (CWC46_01990), CWC46_09305.
* Uroporphyrinogen I <=> Coproporphyrinogen I. Uroporphyrinogen I <=> Coproporphyrinogen I + 4 CO2 (R04972, EC 4.1.1.37). Catalysed by uroporphyrinogen decarboxylase: CWC46_02285.
* Heme <=> Heme O. Heme + H2O + trans,trans-Farnesyl diphosphate <=> Heme O + Diphosphate (R07411, EC 2.5.1.141). Catalysed by heme o synthase: CWC46_19000.
* 3-Phospho-D-glycerate <=> 3-Phospho-D-glyceroyl phosphate. ATP + 3-Phospho-D-glycerate <=> ADP + 3-Phospho-D-glyceroyl phosphate (R01512, EC 2.7.2.3). Catalysed by phosphoglycerate kinase: CWC46_05680.
* 3-Phospho-D-glycerate <=> 3-Phosphonooxypyruvate. 3-Phospho-D-glycerate + NAD+ <=> 3-Phosphonooxypyruvate + NADH + H+ (R01513, EC 1.1.1.95). Catalysed by D-3-phosphoglycerate dehydrogenase / 2-oxoglutarate reductase: CWC46_05740, CWC46_06320, CWC46_19590.
* L-Serine <=> Pyruvate. L-Serine <=> Pyruvate + Ammonia (R00220, EC 4.3.1.17, 4.3.1.19). Catalysed by L-serine dehydratase: CWC46_09610, CWC46_14505; threonine dehydratase: ilvA (CWC46_03745).
* L-Serine <=> O-Phospho-L-serine. O-Phospho-L-serine + H2O <=> L-Serine + Orthophosphate (R00582, EC 3.1.3.3). Catalysed by phosphoserine phosphatase: serB (CWC46_22580).
* O-Phospho-L-serine <=> 3-Phosphonooxypyruvate. O-Phospho-L-serine + 2-Oxoglutarate <=> 3-Phosphonooxypyruvate + L-Glutamate (R04173, EC 2.6.1.52). Catalysed by phosphoserine aminotransferase: CWC46_01630, CWC46_15740.
* L-Serine <=> L-Cysteine. L-Serine + Hydrogen sulfide <=> L-Cysteine + H2O (R00891, EC 4.2.1.22). Catalysed by cystathionine beta-synthase: CWC46_17315.
* L-Serine <=> L-Cystathionine. L-Serine + L-Homocysteine <=> L-Cystathionine + H2O (R01290, EC 4.2.1.22). Catalysed by cystathionine beta-synthase: CWC46_17315.
* L-Cystathionine <=> L-Homocysteine. L-Cystathionine + H2O <=> L-Homocysteine + Ammonia + Pyruvate (R01286, EC 4.4.1.13). Catalysed by cysteine-S-conjugate beta-lyase: CWC46_04990.
* L-Homocysteine <=> L-Methionine. 5-Methyltetrahydrofolate + L-Homocysteine <=> Tetrahydrofolate + L-Methionine (R00946, EC 2.1.1.13). Catalysed by 5-methyltetrahydrofolate--homocysteine methyltransferase: CWC46_04960.
* 2-(2'-Methylthio)ethylmalic acid <=> 3-(2'-Methylthio)ethylmalic acid (R08620, EC 4.2.1.170). Catalysed by 3-isopropylmalate/(R)-2-methylmalate dehydratase large subunit: leuC, CWC46_15050.
* 2-Oxo-5-methylthiopentanoic acid <=> Homomethionine. 2-Oxo-5-methylthiopentanoic acid + L-Amino acid <=> Homomethionine + 2-Oxo acid (R08622, EC 2.6.1.-). Catalysed by branched-chain amino acid aminotransferase: CWC46_03735, CWC46_06465.
* L-Homocysteine <=> L-Methionine. 5-Methyltetrahydropteroyltri-L-glutamate + L-Homocysteine <=> Tetrahydropteroyltri-L-glutamate + L-Methionine (R04405, EC 2.1.1.14). Catalysed by 5-methyltetrahydropteroyltriglutamate--homocysteine methyltransferase: CWC46_01905, CWC46_19230.
* D-Glycerate <=> 2-Phospho-D-glycerate. D-Glycerate + ATP <=> 2-Phospho-D-glycerate + ADP (R08572, EC 2.7.1.165). Catalysed by glycerate 2-kinase: CWC46_07235.
* 2-Phospho-D-glycerate <=> Phosphoenolpyruvate. 2-Phospho-D-glycerate <=> Phosphoenolpyruvate + H2O (R00658, EC 4.2.1.11). Catalysed by enolase 1/2/3: CWC46_07265, CWC46_10995.
* 2-Phospho-D-glycerate <=> 3-Phospho-D-glycerate (R01518, EC 5.4.2.11). Catalysed by 2,3-bisphosphoglycerate-dependent phosphoglycerate mutase: CWC46_17960; 2,3-bisphosphoglycerate-dependent phosphoglycerate mutase: CWC46_05770.
* Ammonia <=> Carbamoyl phosphate. ATP + Ammonia + HCO3- <=> ADP + Carbamoyl phosphate + H2O (R00150, EC 2.7.2.2). Catalysed by carbamate kinase: arcC (CWC46_17000).
* Ammonia <=> L-Glutamine. L-Glutamine + H2O <=> L-Glutamate + Ammonia (R00256, EC 6.3.5.5). Catalysed by carbamoyl-phosphate synthase large subunit: carB; carbamoyl-phosphate synthase small subunit: CWC46_05905.
* L-Proline <=> (S)-1-Pyrroline-5-carboxylate. L-Proline + NAD+ <=> (S)-1-Pyrroline-5-carboxylate + NADH + H+ (R01248, EC 1.5.1.2). Catalysed by pyrroline-5-carboxylate reductase: CWC46_06950, CWC46_22485.
* L-Proline <=> (S)-1-Pyrroline-5-carboxylate. L-Proline + NADP+ <=> (S)-1-Pyrroline-5-carboxylate + NADPH + H+ (R01251, EC 1.5.1.2). Catalysed by pyrroline-5-carboxylate reductase: CWC46_06950, CWC46_22485.
* L-Proline <=> (S)-1-Pyrroline-5-carboxylate. L-Proline + Quinone <=> (S)-1-Pyrroline-5-carboxylate + Hydroquinone (R01253, EC 1.5.5.2). Catalysed by RHH-type transcriptional regulator, proline utilization regulon repressor / proline dehydrogenase / delta 1-pyrroline-5-carboxylate dehydrogenase: putA (CWC46_03770).
* L-Proline <=> (S)-1-Pyrroline-5-carboxylate. L-Proline + FAD <=> (S)-1-Pyrroline-5-carboxylate + FADH2 (R10507, EC 1.5.-.-). Catalysed by carbapenem biosynthesis protein, putative proline dehydrogenase: CWC46_09930; carbapenem biosynthesis protein CpmE: CWC46_09935.
* ATP + Glycerol <=> ADP + sn-Glycerol 3-phosphate (R00847, EC 2.7.1.30). Catalysed by glycerol kinase: glpK (CWC46_03525).
* Links Glycerol and Glycerone. Glycerol + NAD+ <=> Glycerone + NADH + H+ (R01034, EC 1.1.1.6). Catalysed by glycerol dehydrogenase: CWC46_08725.
* Links D-Glyceraldehyde and D-Glycerate. D-Glyceraldehyde + NAD+ + H2O <=> D-Glycerate + NADH + H+ (R01752, EC 1.2.1.3). Catalysed by aldehyde dehydrogenase (NAD+): CWC46_09200, CWC46_17115, CWC46_22080.
* Phosphatidate <=> CDP-diacylglycerol. CDP-diacylglycerol + H2O <=> CMP + Phosphatidate (R01797, EC 3.6.1.26). Catalysed by CDP-diacylglycerol pyrophosphatase: CWC46_17840.
* CDP-diacylglycerol <=> Phosphatidylserine. CDP-diacylglycerol + L-Serine <=> CMP + Phosphatidylserine (R01800, EC 2.7.8.8). Catalysed by CDP-diacylglycerol---serine O-phosphatidyltransferase: pssA (CWC46_07430).
* Phosphatidylserine <=> Phosphatidylethanolamine. Phosphatidylserine <=> Phosphatidylethanolamine + CO2 (R02055, EC 4.1.1.65). Catalysed by phosphatidylserine decarboxylase: psd (CWC46_05240), CWC46_08215.

This pathway is Biosynthesis of secondary metabolites - Prodigiosinella confusarubida ATCC 39006.
KEGG pathway serq01110
